Lysine biosynthesis in Yarrowia lipolytica
Subsystem of v4.1.2 (Halion1/dFBA-Y.lipo), a genome-scale metabolic model of Yarrowia lipolytica. It holds 16 reactions and 13 genes.

- ATP + L-aspartate → 4-phospho-L-aspartate + ADP in the cytoplasm. aspartate kinase (EC 2.7.2.4), encoded by YALI0D11704g. PMID 9315655. KEGG R00480. Reaction included due to orthology and bidirectional BLAST with S. cerevisiae gene, added by getModelFromHomology
- 4-phospho-L-aspartate + H+ + NADPH → L-aspartate 4-semialdehyde + NADP(+) + phosphate in the cytoplasm. aspartate-semialdehyde dehydrogenase (EC 1.2.1.11), encoded by YALI0D13596g. PMID 2570346. KEGG R02291. Reaction included due to orthology and bidirectional BLAST with S. cerevisiae gene, added by getModelFromHomology
- H+ + L-aspartate 4-semialdehyde + NADH → L-homoserine + NAD in the cytoplasm. homoserine dehydrogenase (NADH) (EC 1.1.1.3), encoded by YALI0D01089g. PMID 8500624, 11341914. KEGG R01775. Reaction included due to orthology and bidirectional BLAST with S. cerevisiae gene, added by getModelFromHomology
- H+ + L-aspartate 4-semialdehyde + NADPH → L-homoserine + NADP(+) in the cytoplasm. homoserine dehydrogenase (NADP) (EC 1.1.1.3), encoded by YALI0D01089g. PMID 8500624. KEGG R01775. Reaction included due to orthology and bidirectional BLAST with S. cerevisiae gene, added by getModelFromHomology
- 2-oxoglutarate + acetyl-CoA + H2O → coenzyme A + H+ + homocitrate in the nucleus. homocitrate synthase (EC 2.3.3.14), encoded by YALI0F31075g. KEGG R00271. Reaction included due to orthology and bidirectional BLAST with S. cerevisiae gene, added by getModelFromHomology
- 2-oxoglutarate + acetyl-CoA + H2O → coenzyme A + H+ + homocitrate in the mitochondrion. homocitrate synthase (EC 2.3.3.14), encoded by YALI0F31075g. Reaction included due to orthology and bidirectional BLAST with S. cerevisiae gene, added by getModelFromHomology
- homocitrate ⇌ but-1-ene-1,2,4-tricarboxylic acid + H2O in the mitochondrion. 2-methylcitrate dehydratase (EC 4.2.1.36), encoded by YALI0E02728g. PMID 5908136. KEGG R03444. Reaction included due to orthology and bidirectional BLAST with S. cerevisiae gene, added by getModelFromHomology
- but-1-ene-1,2,4-tricarboxylic acid + H2O ⇌ homoisocitrate in the mitochondrion. homoacontinate hydratase (EC 4.2.1.36), encoded by YALI0E02728g. PMID 2507177. KEGG R04371. Reaction included due to orthology and bidirectional BLAST with S. cerevisiae gene, added by getModelFromHomology
- homoisocitrate + NAD → 2-oxoadipic acid + carbon dioxide + H+ + NADH in the mitochondrion. homoisocitrate dehydrogenase (EC 1.1.1.87), encoded by YALI0D10593g. PMID 10714900. Reaction included due to orthology and bidirectional BLAST with S. cerevisiae gene, added by getModelFromHomology
- 2-oxoadipic acid + L-glutamate ⇌ 2-oxoglutarate + L-2-aminoadipate in the cytoplasm. 2-aminoadipate transaminase (EC 2.6.1.39, 2.6.1.57, 2.6.1.7), encoded by YALI0E08360g or YALI0E20977g or YALI0E28787g. PMID 10714900, 19342587. KEGG R01939. Reaction included due to orthology and bidirectional BLAST with S. cerevisiae gene, added by getModelFromHomology
- 2-oxoglutarate + L-phenylalanine ⇌ keto-phenylpyruvate + L-glutamate in the cytoplasm. phenylalanine transaminase (EC 2.6.1.39, 2.6.1.57), encoded by YALI0E20977g. PMID 9491082, 9491083. KEGG R00694. Reaction included due to orthology and bidirectional BLAST with S. cerevisiae gene, added by getModelFromHomology
- H+ + L-allysine + L-glutamate + NADPH → H2O + L-saccharopine + NADP(+) in the cytoplasm. saccharopine dehydrogenase (NADP, L-glutamate forming) (EC 1.5.1.10), encoded by YALI0D22891g. PMID 3123231. KEGG R02315. Reaction included due to orthology and bidirectional BLAST with S. cerevisiae gene, added by getModelFromHomology
- H2O + L-saccharopine + NAD → 2-oxoglutarate + H+ + L-lysine + NADH in the cytoplasm. saccharopine dehydrogenase (NAD, L-lysine forming) (EC 1.5.1.7), encoded by YALI0B15444g. PMID 3928261. KEGG R00715. Reaction included due to orthology and bidirectional BLAST with S. cerevisiae gene, added by getModelFromHomology
- 2-oxoglutarate + L-tryptophan → indole-3-pyruvate + L-glutamate in the cytoplasm. tryptophan transaminase (EC 2.6.1.39, 2.6.1.57), encoded by YALI0E20977g. PMID 9491082, 9491083. KEGG R00684. Reaction included due to orthology and bidirectional BLAST with S. cerevisiae gene, added by getModelFromHomology
- 3-(4-hydroxyphenyl)pyruvate + L-glutamate ⇌ 2-oxoglutarate + L-tyrosine in the cytoplasm. tyrosine transaminase (EC 2.6.1.39, 2.6.1.57), encoded by YALI0E20977g. PMID 9491082, 9491083. KEGG R00734. Reaction included due to orthology and bidirectional BLAST with S. cerevisiae gene, added by getModelFromHomology
- ATP + H+ + L-2-aminoadipate + NADPH → AMP + diphosphate + L-allysine + NADP(+) in the cytoplasm. L-aminoadipate-semialdehyde dehydrogenase (NADPH) (EC 1.2.1.31, 1.2.1.95, 2.7.8.7), encoded by YALI0E06457g and YALI0E09306g. PMID 3928261. Reaction included due to orthology with S. cerevisiae gene, added by getModelFromHomology

Genes: YALI0E08360g, YALI0E20977g, YALI0E28787g, YALI0E02728g, YALI0D11704g, YALI0D13596g, YALI0F31075g, YALI0D10593g, YALI0D01089g, YALI0E06457g, YALI0E09306g, YALI0B15444g, YALI0D22891g